One carbon pool by folate in Komagataella pastoris
Subsystem of Pichia pastoris (Schwebus/DTU_Biobuilders_2021), a genome-scale metabolic model of Komagataella pastoris. It holds 13 reactions and 8 genes.

1. 5,10-methylenetetrahydrofolate:NAD+ oxidoreductase (r251)
   NAD+_C21H28N7O14P2 + 5,10-Methylenetetrahydrofolate_C20H23N7O6 <-> NADH_C21H29N7O14P2 + 5,10-Methenyltetrahydrofolate_C20H22N7O6  (cytosol)
   Genes: PAS_chr1-3_0220

2. 5,10-methylenetetrahydrofolate:NAD+ oxidoreductase (r252)
   NADP+_C21H29N7O17P3 + 5,10-Methylenetetrahydrofolate_C20H23N7O6 <-> NADPH_C21H30N7O17P3 + 5,10-Methenyltetrahydrofolate_C20H22N7O6  (cytosol)
   Genes: PAS_chr1-3_0220

3. S-Aminomethyldihydrolipoylprotein:(6S)-tetrahydrofolate (r307)
   H2O_H2O + 5,10-Methenyltetrahydrofolate_C20H22N7O6 -> 5-Formyltetrahydrofolate_C20H23N7O7  (cytosol)

4. 5-Formyltetrahydrofolate cyclo-ligase (ADP-forming) (r1059)
   ATP_C10H16N5O13P3 + H+_H + 5-Formyltetrahydrofolate_C20H23N7O7 -> ADP_C10H15N5O10P2 + Orthophosphate_H3PO4 + 5,10-Methenyltetrahydrofolate_C20H22N7O6  (cytosol)

5. 5-methyltetrahydrofolate:NADP+ oxidoreductase (r256)
   H+_H + NADPH_C21H30N7O17P3 + 5,10-Methylenetetrahydrofolate_C20H23N7O6 -> NADP+_C21H29N7O17P3 + 5-Methyltetrahydrofolate_C20H25N7O6  (cytosol)
   Genes: PAS_chr2-2_0145 or PAS_chr2-2_0182

6. 10-formyltetrahydrofolate:NADP+ oxidoreductase (r262)
   H2O_H2O + NADP+_C21H29N7O17P3 + 10-Formyltetrahydrofolate_C20H23N7O7 -> H+_H + CO2_CO2 + NADPH_C21H30N7O17P3 + Tetrahydrofolate_C19H23N7O6  (cytosol)

7. 5,10-Methylenetetrahydrofolate:glycine hydroxymethyltransferase (r304)
   H2O_H2O + Glycine_C2H5NO2 + 5,10-Methylenetetrahydrofolate_C20H23N7O6 <-> L-Serine_C3H7NO3 + Tetrahydrofolate_C19H23N7O6  (cytosol)
   Genes: PAS_chr4_0415

8. Formate:tetrahydrofolate ligase (ADP-forming) (r1063)
   ATP_C10H16N5O13P3 + Formate_CH2O2 + Tetrahydrofolate_C19H23N7O6 -> ADP_C10H15N5O10P2 + Orthophosphate_H3PO4 + 10-Formyltetrahydrofolate_C20H23N7O7  (cytosol)
   Genes: PAS_chr1-4_0632

9. 5,10-methylenetetrahydrofolate:NAD+ oxidoreductase (r253)
   NADP+_C21H29N7O17P3 + 5,10-Methylenetetrahydrofolate_C20H23N7O6 <-> NADPH_C21H30N7O17P3 + 5,10-Methenyltetrahydrofolate_C20H22N7O6  (mitochondrion)
   Genes: PAS_chr1-3_0220

10. S-Aminomethyldihydrolipoylprotein:(6S)-tetrahydrofolate (r308)
   H2O_H2O + 5,10-Methenyltetrahydrofolate_C20H22N7O6 -> 5-Formyltetrahydrofolate_C20H23N7O7  (mitochondrion)
   Genes: PAS_chr2-2_0492

11. 5-Formyltetrahydrofolate cyclo-ligase (ADP-forming) (r1060)
   H+_H + ATP_C10H16N5O13P3 + 5-Formyltetrahydrofolate_C20H23N7O7 -> ADP_C10H15N5O10P2 + Orthophosphate_H3PO4 + 5,10-Methenyltetrahydrofolate_C20H22N7O6  (mitochondrion)
   Genes: PAS_chr4_0247

12. 10-formyltetrahydrofolate:NADP+ oxidoreductase (r263)
   H2O_H2O + NADP+_C21H29N7O17P3 + 10-Formyltetrahydrofolate_C20H23N7O7 -> H+_H + CO2_CO2 + NADPH_C21H30N7O17P3 + Tetrahydrofolate_C19H23N7O6  (mitochondrion)

13. 5,10-Methylenetetrahydrofolate:glycine hydroxymethyltransferase (r305)
   H2O_H2O + Glycine_C2H5NO2 + 5,10-Methylenetetrahydrofolate_C20H23N7O6 <-> Tetrahydrofolate_C19H23N7O6 + L-Serine_C3H7NO3  (mitochondrion)
   Genes: PAS_chr4_0587

Genes: PAS_chr1-3_0220, PAS_chr2-2_0145, PAS_chr2-2_0182, PAS_chr4_0415, PAS_chr4_0587, PAS_chr2-2_0492, PAS_chr4_0247, PAS_chr1-4_0632